Metabolic pathways - Kluyvera cryocrescens (part 8 of 10)
KEGG pathway kcy01100
Organism: Kluyvera cryocrescens (Prokaryotes > Bacteria > Enterobacteria > Kluyvera)
The steps and any description are KEGG's general ones. This genome's genes are matched to them by orthology.

Further reactions
  Hypoxanthine <=> Deoxyinosine. Deoxyinosine + Orthophosphate <=> Hypoxanthine + 2-Deoxy-D-ribose 1-phosphate (R02748, EC 2.4.2.1). Catalysed by purine-nucleoside phosphorylase: xapA; purine-nucleoside phosphorylase: deoD.
  IMP <=> Hypoxanthine. IMP + Diphosphate <=> Hypoxanthine + 5-Phospho-alpha-D-ribose 1-diphosphate (R01132, EC 2.4.2.8). Catalysed by hypoxanthine phosphoribosyltransferase: RIN60_10310, hpt.
  IMP <=> GMP. IMP + Ammonia + NADP+ <=> GMP + NADPH + H+ (R01134, EC 1.7.1.7). Catalysed by GMP reductase: RIN60_18915.
  Dimethylallyl diphosphate <=> tRNA containing 6-isopentenyladenosine. Dimethylallyl diphosphate + tRNA adenine <=> Diphosphate + tRNA containing 6-isopentenyladenosine (R01122, EC 2.5.1.75). Catalysed by tRNA dimethylallyltransferase: miaA (RIN60_20450).
  3-Methyl-2-oxobutanoic acid <=> L-Valine. L-Valine + Pyruvate <=> 3-Methyl-2-oxobutanoic acid + L-Alanine (R01215, EC 2.6.1.66). Catalysed by valine--pyruvate aminotransferase: avtA (RIN60_01015); alanine-synthesizing transaminase: alaA.
  2-Oxobutanoate <=> Propanoyl-CoA. 2-Oxobutanoate + CoA <=> Propanoyl-CoA + Formate (R06987, EC 2.3.1.54). Catalysed by formate C-acetyltransferase: pflB.
  alpha-D-Glucose <=> D-Fructose (R00878, EC 5.3.1.5). Catalysed by xylose isomerase: xylA (RIN60_01050).
  D-Fructose <=> D-Fructose 6-phosphate. ATP + D-Fructose <=> ADP + D-Fructose 6-phosphate (R00760, EC 2.7.1.4). Catalysed by fructokinase: RIN60_08535, RIN60_22205.
  D-Fructose 1-phosphate <=> Glycerone phosphate. D-Fructose 1-phosphate <=> Glycerone phosphate + D-Glyceraldehyde (R02568, EC 4.1.2.13). Catalysed by fructose-bisphosphate aldolase, class II: fbaA; fructose-bisphosphate aldolase, class I: fbaB.
  D-Fructose 1-phosphate <=> D-Fructose 1,6-bisphosphate. ATP + D-Fructose 1-phosphate <=> ADP + D-Fructose 1,6-bisphosphate (R13203, EC 2.7.1.56). Catalysed by 1-phosphofructokinase: fruK (RIN60_07670).
  D-Mannose <=> D-Mannose 6-phosphate. Protein N(pi)-phospho-L-histidine + D-Mannose <=> Protein histidine + D-Mannose 6-phosphate (R02630, EC 2.7.1.191). Catalysed by mannose PTS system EIIAB component: manX (RIN60_09340); mannose PTS system EIIC component: manY (RIN60_09335); mannose PTS system EIID component: RIN60_09330.
  D-Fructose <=> D-Fructose 1-phosphate. Protein N(pi)-phospho-L-histidine + D-Fructose <=> Protein histidine + D-Fructose 1-phosphate (R03232, EC 2.7.1.202). Catalysed by fructose PTS system EIIB component: RIN60_15680; fructose PTS system EIIBC or EIIC component: fruA (RIN60_07675), RIN60_15685.
  alpha-D-Glucose <=> beta-D-Glucose (R01602, EC 5.1.3.3). Catalysed by aldose 1-epimerase: galM.
  beta-D-Glucose <=> beta-D-Glucose 6-phosphate. ATP + beta-D-Glucose <=> ADP + beta-D-Glucose 6-phosphate (R01600, EC 2.7.1.2). Catalysed by glucokinase: glk.
  alpha-D-Glucose 6-phosphate <=> alpha-D-Glucose. Protein N(pi)-phospho-L-histidine + D-Glucose <=> Protein histidine + alpha-D-Glucose 6-phosphate (R02738, EC 2.7.1.199). Catalysed by sugar PTS system EIIA component: crr (RIN60_06715); glucose PTS system EIICB or EIICBA component: ptsG (RIN60_13685); maltose/glucose PTS system EIICB component: malX (RIN60_02920), RIN60_06315, RIN60_06855, malX (RIN60_12175); glucose PTS system EIICBA or EIICB component: RIN60_22170.
  CTP <=> CMP. CTP + H2O <=> CMP + Diphosphate (R00515, EC 3.6.1.65, 3.6.1.9, 3.6.1.-). Catalysed by nucleoside triphosphate diphosphatase: mazG; nucleoside triphosphate pyrophosphatase: RIN60_02410; (d)CTP diphosphatase: RIN60_13215.
  CMP <=> Cytosine. CMP + H2O <=> Cytosine + D-Ribose 5-phosphate (R00510, EC 3.2.2.10). Catalysed by pyrimidine/purine-5'-nucleotide nucleosidase: ppnN.
  CMP <=> Cytidine. CMP + H2O <=> Cytidine + Orthophosphate (R00511, EC 3.1.3.5, 3.1.3.-). Catalysed by 5'-nucleotidase: RIN60_16505; 5'/3'-nucleotidase: surE; pyrimidine 5'-nucleotidase: yjjG (RIN60_19610); 5'-nucleotidase / UDP-sugar diphosphatase: ushA.
  Cytidine <=> Uridine. Cytidine + H2O <=> Uridine + Ammonia (R01878, EC 3.5.4.5). Catalysed by cytidine deaminase: cdd (RIN60_07780).
  Uridine <=> Uracil. Uridine + H2O <=> Uracil + D-Ribose (R01080, EC 3.2.2.3, 3.2.2.8). Catalysed by pyrimidine-specific ribonucleoside hydrolase: rihA (RIN60_16630); non-specific riboncleoside hydrolase: rihC (RIN60_19305).
  Cytidine <=> Cytosine. Cytidine + H2O <=> Cytosine + D-Ribose (R02137, EC 3.2.2.8). Catalysed by pyrimidine-specific ribonucleoside hydrolase: rihA; non-specific riboncleoside hydrolase: rihC.
  Cytidine <=> Cytosine. Cytidine + Orthophosphate <=> Cytosine + alpha-D-Ribose 1-phosphate (R02296, EC 2.4.2.2). Catalysed by purine/pyrimidine-nucleoside phosphorylase: ppnP.
  CMP <=> Cytidine. ATP + Cytidine <=> ADP + CMP (R00513, EC 2.7.1.48). Catalysed by uridine kinase: udk (RIN60_08140).
  CMP <=> Cytidine. UTP + Cytidine <=> UDP + CMP (R00516). Catalysed by uridine kinase: udk.
  CMP <=> Cytidine. GTP + Cytidine <=> GDP + CMP (R00517, EC 2.7.1.48). Catalysed by uridine kinase: udk.
  CMP <=> Cytidine. dATP + Cytidine <=> dADP + CMP (R01548). Catalysed by uridine kinase: udk.
  CMP <=> Cytidine. dGTP + Cytidine <=> dGDP + CMP (R02091). Catalysed by uridine kinase: udk.
  CMP <=> Cytidine. dCTP + Cytidine <=> dCDP + CMP (R02371). Catalysed by uridine kinase: udk.
  CMP <=> Cytidine. dUTP + Cytidine <=> dUDP + CMP (R02372). Catalysed by uridine kinase: udk.
  CDP <=> CMP. ATP + CMP <=> ADP + CDP (R00512, EC 2.7.4.25). Catalysed by CMP/dCMP kinase: cmk (RIN60_15235).
  dCTP <=> dCMP. dCTP + H2O <=> dCMP + Diphosphate (R01668, EC 3.6.1.65). Catalysed by (d)CTP diphosphatase: RIN60_13215.
  dCTP <=> dUTP. dCTP + H2O <=> dUTP + Ammonia (R02325, EC 3.5.4.13). Catalysed by dCTP deaminase: dcd (RIN60_08145).
  dUDP <=> dUMP. ATP + dUMP <=> ADP + dUDP (R02098, EC 2.7.4.9). Catalysed by dTMP kinase: tmk.
  dUTP <=> UTP. UTP + Formate <=> dUTP + CO2 + H2O (R11635, EC 1.1.98.6). Catalysed by ribonucleoside-triphosphate reductase (formate): nrdD.
  CTP <=> dCTP. CTP + Formate <=> dCTP + CO2 + H2O (R11636, EC 1.1.98.6). Catalysed by ribonucleoside-triphosphate reductase (formate): nrdD.
  Cadaverine <=> 5-Aminopentanal. Cadaverine + H2O + Oxygen <=> 5-Aminopentanal + Ammonia + Hydrogen peroxide (R06740, EC 1.4.3.21). Catalysed by primary-amine oxidase: tynA (RIN60_11710).
  L-Serine <=> D-Serine (R00589, EC 5.1.1.10). Catalysed by amino-acid racemase: RIN60_04325.
  D-Serine <=> Pyruvate. D-Serine <=> Pyruvate + Ammonia (R00221, EC 4.3.1.18). Catalysed by D-serine dehydratase: dsdA (RIN60_00120).
  L-Serine <=> Dehydroalanine. L-Serine <=> Dehydroalanine + H2O (R00590, EC 4.3.1.17). Catalysed by L-serine dehydratase: RIN60_03025, RIN60_04660, sdaA.
  L-Serine <=> 5,10-Methylenetetrahydromethanopterin. L-Serine + 5,6,7,8-Tetrahydromethanopterin <=> 5,10-Methylenetetrahydromethanopterin + Glycine + H2O (R09099, EC 2.1.2.1). Catalysed by glycine hydroxymethyltransferase: glyA.
  D-Glycerate <=> 2-Hydroxy-3-oxopropanoate. D-Glycerate + NAD+ <=> 2-Hydroxy-3-oxopropanoate + NADH + H+ (R01745, EC 1.1.1.60). Catalysed by 2-hydroxy-3-oxopropionate reductase: garR (RIN60_02985).
  D-Glycerate <=> 2-Hydroxy-3-oxopropanoate. D-Glycerate + NADP+ <=> 2-Hydroxy-3-oxopropanoate + NADPH + H+ (R01747, EC 1.1.1.60). Catalysed by 2-hydroxy-3-oxopropionate reductase: garR.
  Chitin <=> N-Acetyl-D-glucosamine. Chitin + H2O <=> N-Acetyl-D-glucosamine + Chitin (R01206, EC 3.2.1.14). Catalysed by chitinase: RIN60_13270.
  Chitin <=> Chitobiose. Chitin + H2O <=> Chitobiose + Chitin (R02334, EC 3.2.1.14). Catalysed by chitinase: RIN60_13270.
  Chitobiose <=> N-Acetyl-D-glucosamine. Chitobiose + H2O <=> 2 N-Acetyl-D-glucosamine (R00022, EC 3.2.1.52). Catalysed by beta-N-acetylhexosaminidase: nagZ (RIN60_12545).
  Uroporphyrinogen I <=> Coproporphyrinogen I. Uroporphyrinogen I <=> Coproporphyrinogen I + 4 CO2 (R04972, EC 4.1.1.37). Catalysed by uroporphyrinogen decarboxylase: hemE.
  Heme <=> Heme O. Heme + H2O + trans,trans-Farnesyl diphosphate <=> Heme O + Diphosphate (R07411, EC 2.5.1.141). Catalysed by heme o synthase: cyoE (RIN60_17535).
  Hydroxyproline <=> L-1-Pyrroline-3-hydroxy-5-carboxylate. Hydroxyproline + NAD+ <=> L-1-Pyrroline-3-hydroxy-5-carboxylate + NADH + H+ (R03291, EC 1.5.1.2). Catalysed by pyrroline-5-carboxylate reductase: proC.
  Hydroxyproline <=> L-1-Pyrroline-3-hydroxy-5-carboxylate. Hydroxyproline + NADP+ <=> L-1-Pyrroline-3-hydroxy-5-carboxylate + NADPH + H+ (R03293, EC 1.5.1.2). Catalysed by pyrroline-5-carboxylate reductase: proC.
  alpha-D-Ribose 1-phosphate <=> D-Ribose 5-phosphate (R01057, EC 5.4.2.2, 5.4.2.7). Catalysed by phosphoglucomutase: pgm; phosphopentomutase: deoB (RIN60_19555).
  UMP <=> UTP. UTP + H2O <=> UMP + Diphosphate (R00662, EC 3.6.1.9, 3.6.1.-). Catalysed by nucleoside triphosphate diphosphatase: mazG; nucleoside triphosphate pyrophosphatase: RIN60_02410; UTP pyrophosphatase: RIN60_03140.
  UMP <=> Uridine. UMP + H2O <=> Uridine + Orthophosphate (R00963, EC 3.1.3.5, 3.1.3.-). Catalysed by 5'-nucleotidase: RIN60_16505; 5'/3'-nucleotidase: surE; pyrimidine 5'-nucleotidase: yjjG; 5'-nucleotidase / UDP-sugar diphosphatase: ushA.
  UMP <=> Uracil. UMP + Diphosphate <=> Uracil + 5-Phospho-alpha-D-ribose 1-diphosphate (R00966, EC 2.4.2.9). Catalysed by uracil phosphoribosyltransferase: upp (RIN60_06485).
  UMP <=> Uridine. UTP + Uridine <=> UDP + UMP (R00967). Catalysed by uridine kinase: udk.
  UMP <=> Uridine. GTP + Uridine <=> GDP + UMP (R00968, EC 2.7.1.48). Catalysed by uridine kinase: udk.
  UMP <=> Uridine. ITP + Uridine <=> IDP + UMP (R00970). Catalysed by uridine kinase: udk.
  UMP <=> Uridine. dGTP + Uridine <=> dGDP + UMP (R01880). Catalysed by uridine kinase: udk.
  UMP <=> Uridine. dTTP + Uridine <=> dTDP + UMP (R02097). Catalysed by uridine kinase: udk.
  UMP <=> Uridine. dCTP + Uridine <=> dCDP + UMP (R02327). Catalysed by uridine kinase: udk.
  UMP <=> Uridine. dUTP + Uridine <=> dUDP + UMP (R02332). Catalysed by uridine kinase: udk.
  UMP <=> Uracil. UMP + H2O <=> Uracil + D-Ribose 5-phosphate (R12955, EC 3.2.2.10). Catalysed by pyrimidine/purine-5'-nucleotide nucleosidase: ppnN.
  Riboflavin <=> FMN. FMN + H2O <=> Riboflavin + Orthophosphate (R00548, EC 3.1.3.102, 3.1.3.2). Catalysed by acid phosphatase (class B): aphA (RIN60_21070); FMN hydrolase / 5-amino-6-(5-phospho-D-ribitylamino)uracil phosphatase: RIN60_15625; FMN hydrolase / 5-amino-6-(5-phospho-D-ribitylamino)uracil phosphatase: yigB.
  Thiamin diphosphate <=> Thiamin monophosphate. Thiamin diphosphate + H2O <=> Thiamin monophosphate + Orthophosphate (R00615, EC 3.6.1.-). Catalysed by ribosome biogenesis GTPase / thiamine phosphate phosphatase: rsgA.
  Thiamin diphosphate <=> Thiamin triphosphate. Thiamin diphosphate + ADP <=> Thiamin triphosphate + AMP (R11319, EC 2.7.4.3). Catalysed by adenylate kinase: adk.
  Inositol 1-phosphate <=> myo-Inositol. Inositol 1-phosphate + H2O <=> myo-Inositol + Orthophosphate (R01185, EC 3.1.3.25). Catalysed by myo-inositol-1(or 4)-monophosphatase: suhB.
  Menaquinone <=> Menaquinol. Menaquinone + H+ + NADH <=> Menaquinol + NAD+ (R02964, EC 1.6.5.2). Catalysed by NAD(P)H dehydrogenase (quinone): wrbA (RIN60_14100); NAD(P)H dehydrogenase (quinone): RIN60_20305.
  4-Hydroxybenzoate <=> 4-Hydroxybenzaldehyde. 4-Hydroxybenzaldehyde + NAD+ + H2O <=> 4-Hydroxybenzoate + NADH + H+ (R01293, EC 1.2.1.28). Catalysed by benzaldehyde dehydrogenase (NAD): RIN60_11985.
  4-Hydroxybenzoate <=> 3,4-Dihydroxybenzoate. 4-Hydroxybenzoate + Oxygen + NADPH + H+ <=> 3,4-Dihydroxybenzoate + NADP+ + H2O (R01298, EC 1.14.13.2). Catalysed by p-hydroxybenzoate 3-monooxygenase: pobA (RIN60_19685).
  2-Polyprenyl-6-methoxyphenol <=> 2-Polyprenyl-6-methoxy-1,4-benzoquinone. 2-Polyprenyl-6-methoxyphenol + Oxygen <=> 2-Polyprenyl-6-methoxy-1,4-benzoquinone + H2O (R08773, EC 1.14.13.-). Catalysed by 2-octaprenyl-6-methoxyphenol hydroxylase: ubiH.
  2-Polyprenyl-6-methoxy-1,4-benzoquinone <=> 2-Polyprenyl-3-methyl-6-methoxy-1,4-benzoquinone. 2-Polyprenyl-6-methoxy-1,4-benzoquinone + S-Adenosyl-L-methionine <=> 2-Polyprenyl-3-methyl-6-methoxy-1,4-benzoquinone + S-Adenosyl-L-homocysteine (R08774). Catalysed by demethylmenaquinone methyltransferase / 2-methoxy-6-polyprenyl-1,4-benzoquinol methylase: ubiE.
  2-Polyprenyl-3-methyl-6-methoxy-1,4-benzoquinone <=> 2-Polyprenyl-3-methyl-5-hydroxy-6-methoxy-1,4-benzoquinone. 2-Polyprenyl-3-methyl-6-methoxy-1,4-benzoquinone + Reduced acceptor + Oxygen <=> 2-Polyprenyl-3-methyl-5-hydroxy-6-methoxy-1,4-benzoquinone + Acceptor + H2O (R08775, EC 1.14.13.-). Catalysed by 3-demethoxyubiquinol 3-hydroxylase: ubiF.
  Links Ubiquinol and Ubiquinone. 2 Ubiquinol + Oxygen + 4 H+ <=> 2 Ubiquinone + 2 H2O + 4 H+ (R11325, EC 7.1.1.7). Catalysed by cytochrome bd ubiquinol oxidase subunit I: RIN60_10700, cydA (RIN60_16270); cytochrome bd ubiquinol oxidase subunit II: cydB (RIN60_10695), cydB (RIN60_16265).
  Links Ubiquinol and Ubiquinone. 2 Ubiquinol + Oxygen + 8 H+ <=> 2 Ubiquinone + 2 H2O + 8 H+ (R11335, EC 7.1.1.3). Catalysed by cytochrome o ubiquinol oxidase subunit II: cyoA (RIN60_17515); cytochrome o ubiquinol oxidase subunit I: cyoB (RIN60_17520).
  L-Homocysteine <=> L-Methionine. S-Methyl-L-methionine + L-Homocysteine <=> 2 L-Methionine (R11063, EC 2.1.1.10). Catalysed by homocysteine S-methyltransferase: mmuM (RIN60_17885).
  meso-2,6-Diaminoheptanedioate <=> UDP-N-acetylmuramoyl-L-alanyl-gamma-D-glutamyl-meso-2,6-diaminopimelate. ATP + UDP-N-acetylmuramoyl-L-alanyl-D-glutamate + meso-2,6-Diaminoheptanedioate <=> ADP + Orthophosphate + UDP-N-acetylmuramoyl-L-alanyl-gamma-D-glutamyl-meso-2,6-diaminopimelate (R02788, EC 6.3.2.13). Catalysed by UDP-N-acetylmuramoyl-L-alanyl-D-glutamate--2,6-diaminopimelate ligase: murE (RIN60_19005).
  UDP-N-acetylmuramoyl-L-alanyl-gamma-D-glutamyl-meso-2,6-diaminopimelate <=> UDP-N-acetylmuramoyl-L-alanyl-D-glutamyl-6-carboxy-L-lysyl-D-alanyl-D-alanine. ATP + UDP-N-acetylmuramoyl-L-alanyl-gamma-D-glutamyl-meso-2,6-diaminopimelate + D-Alanyl-D-alanine <=> ADP + Orthophosphate + UDP-N-acetylmuramoyl-L-alanyl-D-glutamyl-6-carboxy-L-lysyl-D-alanyl-D-alanine (R04617, EC 6.3.2.10). Catalysed by UDP-N-acetylmuramoyl-tripeptide--D-alanyl-D-alanine ligase: murF (RIN60_19000).
  UDP-N-acetylmuramoyl-L-alanyl-D-glutamyl-6-carboxy-L-lysyl-D-alanyl-D-alanine <=> Undecaprenyl-diphospho-N-acetylmuramoyl-L-alanyl-D-glutamyl-meso-2,6-diaminopimeloyl-D-alanyl-D-alanine. UDP-N-acetylmuramoyl-L-alanyl-D-glutamyl-6-carboxy-L-lysyl-D-alanyl-D-alanine + di-trans,poly-cis-Undecaprenyl phosphate <=> UMP + Undecaprenyl-diphospho-N-acetylmuramoyl-L-alanyl-D-glutamyl-meso-2,6-diaminopimeloyl-D-alanyl-D-alanine (R05630, EC 2.7.8.13). Catalysed by phospho-N-acetylmuramoyl-pentapeptide-transferase: mraY (RIN60_18995).
  Undecaprenyl-diphospho-N-acetylmuramoyl-L-alanyl-D-glutamyl-meso-2,6-diaminopimeloyl-D-alanyl-D-alanine <=> Undecaprenyl-diphospho-N-acetylmuramoyl-(N-acetylglucosamine)-L-alanyl-D-glutamyl-meso-2,6-diaminopimeloyl-D-alanyl-D-alanine. Undecaprenyl-diphospho-N-acetylmuramoyl-L-alanyl-D-glutamyl-meso-2,6-diaminopimeloyl-D-alanyl-D-alanine + UDP-N-acetyl-alpha-D-glucosamine <=> Undecaprenyl-diphospho-N-acetylmuramoyl-(N-acetylglucosamine)-L-alanyl-D-glutamyl-meso-2,6-diaminopimeloyl-D-alanyl-D-alanine + UDP (R05032, EC 2.4.1.227). Catalysed by UDP-N-acetylglucosamine--N-acetylmuramyl-(pentapeptide) pyrophosphoryl-undecaprenol N-acetylglucosamine transferase: murG (RIN60_18980).
  UDP-glucose <=> D-Glucose 1-phosphate. UDP-glucose + H2O <=> UMP + D-Glucose 1-phosphate (R00287, EC 3.6.1.9). Catalysed by nucleoside triphosphate diphosphatase: mazG.
  Sucrose <=> D-Glucose + D-Fructose. Sucrose + H2O <=> D-Fructose + D-Glucose (R00801, EC 3.2.1.20, 3.2.1.26). Catalysed by alpha-glucosidase: RIN60_15825, malZ (RIN60_17730); beta-fructofuranosidase: RIN60_22210.
  alpha,alpha'-Trehalose 6-phosphate <=> D-Glucose. H2O + alpha,alpha'-Trehalose 6-phosphate <=> D-Glucose + D-Glucose 6-phosphate (R00837, EC 3.2.1.122, 3.2.1.93). Catalysed by trehalose-6-phosphate hydrolase: RIN60_03185, treC (RIN60_20095); maltose-6'-phosphate glucosidase: RIN60_00070, RIN60_06310.
  UDP-glucose <=> Cellulose. UDP-glucose + Cellulose <=> UDP + Cellulose (R02889, EC 2.4.1.12). Catalysed by cellulose synthase (UDP-forming): bcsA (RIN60_01235).
  Cellobiose <=> D-Glucose. Cellobiose + H2O <=> 2 D-Glucose (R00306, EC 3.2.1.21). Catalysed by beta-glucosidase: bglX, RIN60_12945.
  Cellodextrin <=> Cellobiose. Cellodextrin + (n-2) H2O <=> (n-2) D-Glucose + Cellobiose (R02887, EC 3.2.1.21). Catalysed by beta-glucosidase: bglX, RIN60_12945.
  beta-D-Glucoside <=> D-Glucose. beta-D-Glucoside + H2O <=> D-Glucose + ROH (R03527, EC 3.2.1.21). Catalysed by beta-glucosidase: bglX, RIN60_12945.
  D-Glucuronolactone <=> D-Glucarate. D-Glucuronolactone + NAD+ + 2 H2O <=> D-Glucarate + NADH + H+ (R02957, EC 1.2.1.3). Catalysed by aldehyde dehydrogenase (NAD+): RIN60_07165.
  D-Glucarate <=> 5-Dehydro-4-deoxy-D-glucarate. D-Glucarate <=> 5-Dehydro-4-deoxy-D-glucarate + H2O (R02752, EC 4.2.1.40). Catalysed by glucarate dehydratase: gudD (RIN60_04700).
  5-Dehydro-4-deoxy-D-glucarate <=> 2-Hydroxy-3-oxopropanoate. 5-Dehydro-4-deoxy-D-glucarate <=> Pyruvate + 2-Hydroxy-3-oxopropanoate (R02754, EC 4.1.2.20). Catalysed by 2-dehydro-3-deoxyglucarate aldolase: garL.
  D-Glucarate <=> 2-Dehydro-3-deoxy-D-glucarate. D-Glucarate <=> 2-Dehydro-3-deoxy-D-glucarate + H2O (R08056, EC 4.2.1.40). Catalysed by glucarate dehydratase: gudD.
  L-Xylulose <=> L-Xylulose 1-phosphate. ATP + L-Xylulose <=> ADP + L-Xylulose 1-phosphate (R01902, EC 2.7.1.5). Catalysed by rhamnulokinase: rhaB (RIN60_22320).
  L-Xylulose 1-phosphate <=> Glycolaldehyde. L-Xylulose 1-phosphate <=> Glycerone phosphate + Glycolaldehyde (R01785, EC 4.1.2.19). Catalysed by rhamnulose-1-phosphate aldolase: rhaD (RIN60_22330).
  L-Arabinose <=> L-Ribulose (R01761, EC 5.3.1.4). Catalysed by L-arabinose isomerase: araA (RIN60_19120).
  O-Succinyl-L-homoserine <=> 2-Oxobutanoate. O-Succinyl-L-homoserine + H2O <=> 2-Oxobutanoate + Succinate + Ammonia (R00999, EC 2.5.1.48). Catalysed by cystathionine gamma-synthase: metB.
  O-Succinyl-L-homoserine <=> L-Homocysteine. O-Succinyl-L-homoserine + Hydrogen sulfide <=> L-Homocysteine + Succinate (R01288, EC 2.5.1.48). Catalysed by cystathionine gamma-synthase: metB.
  Indolepyruvate <=> Indole-3-acetaldehyde. Indolepyruvate <=> Indole-3-acetaldehyde + CO2 (R01974, EC 4.1.1.74). Catalysed by indolepyruvate decarboxylase: RIN60_06870.
  Indole-3-acetaldehyde <=> Indole-3-acetate. Indole-3-acetaldehyde + NAD+ + H2O <=> Indole-3-acetate + NADH + H+ (R02678, EC 1.2.1.3). Catalysed by aldehyde dehydrogenase (NAD+): RIN60_07165.
  (Indol-3-yl)acetamide <=> Indole-3-acetate. (Indol-3-yl)acetamide + H2O <=> Indole-3-acetate + Ammonia (R03096, EC 3.5.1.4). Catalysed by amidase: RIN60_09545.
  Phenylacetyl-CoA <=> Phenylacetic acid. Phenylacetyl-CoA + H2O <=> Phenylacetic acid + CoA (R09840, EC 3.1.2.-). Catalysed by acyl-CoA thioesterase: paaI (RIN60_11660).
  3-Oxoadipyl-CoA <=> 3-Oxoadipate. Succinyl-CoA + 3-Oxoadipate <=> Succinate + 3-Oxoadipyl-CoA (R02990, EC 2.8.3.6). Catalysed by 3-oxoadipate CoA-transferase, alpha subunit: RIN60_12020; 3-oxoadipate CoA-transferase, beta subunit: RIN60_12015.
  3,4-Dihydroxyphenylacetaldehyde <=> 3,4-Dihydroxyphenylacetate. 3,4-Dihydroxyphenylacetaldehyde + NAD+ + H2O <=> 3,4-Dihydroxyphenylacetate + NADH + H+ (R03300, EC 1.2.1.39). Catalysed by phenylacetaldehyde dehydrogenase: RIN60_11905.
  3-Hydroxyanthranilate <=> Cinnavalininate. 2 3-Hydroxyanthranilate + 4 Oxygen <=> Cinnavalininate + 2 Superoxide + 2 Hydrogen peroxide + 2 H+ (R02670, EC 1.11.1.21). Catalysed by catalase-peroxidase: katG.
  Nicotinate D-ribonucleotide <=> Nicotinate. Nicotinate D-ribonucleotide + Diphosphate + ADP + Orthophosphate <=> Nicotinate + 5-Phospho-alpha-D-ribose 1-diphosphate + ATP + H2O + H+ (R01724, EC 6.3.4.21). Catalysed by nicotinate phosphoribosyltransferase: pncB (RIN60_15130).
  Nicotinate <=> Nicotinamide. Nicotinamide + H2O <=> Nicotinate + Ammonia (R01268, EC 3.5.1.19). Catalysed by nicotinamidase/pyrazinamidase: pncA (RIN60_13265).
  Nicotinate D-ribonucleotide <=> Deamino-NAD+. Deamino-NAD+ + H2O <=> AMP + Nicotinate D-ribonucleotide (R03004, EC 3.6.1.22, 3.6.1.9). Catalysed by NAD+ diphosphatase: nudC (RIN60_21375); nucleoside triphosphate diphosphatase: mazG.
  Nicotinate D-ribonucleotide <=> Nicotinate D-ribonucleoside. Nicotinate D-ribonucleotide + H2O <=> Nicotinate D-ribonucleoside + Orthophosphate (R03346, EC 3.1.3.5). Catalysed by 5'-nucleotidase: RIN60_16505; 5'/3'-nucleotidase: surE; 5'-nucleotidase / UDP-sugar diphosphatase: ushA.
  Nicotinate D-ribonucleoside <=> Nicotinate. Nicotinate D-ribonucleoside + Orthophosphate <=> Nicotinate + alpha-D-Ribose 1-phosphate + H+ (R02295, EC 2.4.2.1). Catalysed by purine-nucleoside phosphorylase: xapA; purine-nucleoside phosphorylase: deoD.
  NAD+ <=> NADP+. ATP + NAD+ <=> ADP + NADP+ (R00104, EC 2.7.1.23). Catalysed by NAD+ kinase: nadK (RIN60_05505).
  NAD+ <=> NADP+. NADPH + NAD+ <=> NADP+ + NADH (R00112, EC 1.6.1.1). Catalysed by NAD(P) transhydrogenase: sthA (RIN60_22085).
  NAD+ <=> Nicotinamide. NAD+ + Histone N6-acetyl-L-lysine + H2O <=> Nicotinamide + Histone-L-lysine + O-Acetyl-ADP-ribose + H+ (R10633, EC 2.3.1.286). Catalysed by NAD-dependent protein deacetylase/lipoamidase: cobB (RIN60_13580).
  NAD+ <=> Nicotinamide. NAD+ + Protein N6-acetyl-L-lysine + H2O <=> Nicotinamide + Protein lysine + O-Acetyl-ADP-ribose + H+ (R10634, EC 2.3.1.286). Catalysed by NAD-dependent protein deacetylase/lipoamidase: cobB.
  NAD+ <=> NADP+. NADPH + NAD+ + H+ <=> NADP+ + NADH + H+ (R13176, EC 7.1.1.1). Catalysed by proton-translocating NAD(P)+ transhydrogenase subunit alpha: pntA (RIN60_12065); proton-translocating NAD(P)+ transhydrogenase subunit beta: pntB (RIN60_12060).
  dGDP <=> dGTP. dGTP + Pyruvate <=> dGDP + Phosphoenolpyruvate (R01858, EC 2.7.1.40). Catalysed by pyruvate kinase: pyk, pykF.
  dGDP <=> dGMP. ATP + dGMP <=> ADP + dGDP (R02090, EC 2.7.4.8). Catalysed by guanylate kinase: gmk.
  dCDP <=> dCMP. ATP + dCMP <=> ADP + dCDP (R01665, EC 2.7.4.25). Catalysed by CMP/dCMP kinase: cmk.
  L-Alanine <=> D-Alanine (R00401, EC 5.1.1.1). Catalysed by alanine racemase: dadX (RIN60_09500), alr (RIN60_21080).
  Formate <=> CO2. Formate + NAD+ <=> H+ + CO2 + NADH (R00519, EC 1.17.1.9). Catalysed by formate dehydrogenase major subunit: fdnG (RIN60_22435); formate dehydrogenase iron-sulfur subunit: fdxH (RIN60_22440); formate dehydrogenase subunit gamma: fdoI (RIN60_22445).
  4-Guanidinobutanamide <=> 4-Guanidinobutanoate. 4-Guanidinobutanamide + H2O <=> 4-Guanidinobutanoate + Ammonia (R03180, EC 3.5.1.4). Catalysed by amidase: RIN60_09545.
  L-Arginine <=> D-Arginine (R00567, EC 5.1.1.10). Catalysed by amino-acid racemase: RIN60_04325.
  Indole <=> L-Tryptophan. L-Tryptophan + H2O <=> Indole + Pyruvate + Ammonia (R00673, EC 4.1.99.1). Catalysed by tryptophanase: tnaA (RIN60_04890).
  Indole <=> L-Tryptophan. L-Serine + Indole <=> L-Tryptophan + H2O (R00674, EC 4.2.1.20). Catalysed by tryptophan synthase alpha chain: trpA; tryptophan synthase beta chain: trpB.
  3-Dehydroshikimate <=> Shikimate. Shikimate + PQQ <=> 3-Dehydroshikimate + PQQH2 (R02415, EC 1.1.5.8). Catalysed by quinate dehydrogenase (quinone): RIN60_10590.
  Pyridoxal phosphate <=> Pyridoxamine phosphate. Pyridoxamine phosphate + H2O + Oxygen <=> Pyridoxal phosphate + Ammonia + Hydrogen peroxide (R00277, EC 1.4.3.5). Catalysed by pyridoxamine 5'-phosphate oxidase: pdxH.
  Pyridoxamine phosphate <=> Pyridoxamine. ATP + Pyridoxamine <=> ADP + Pyridoxamine phosphate (R02493, EC 2.7.1.35). Catalysed by pyridoxine kinase: pdxK, pdxY.
  D-Glucono-1,5-lactone <=> D-Glucose. D-Glucose + Ubiquinone <=> D-Glucono-1,5-lactone + Ubiquinol (R06620, EC 1.1.5.2). Catalysed by quinoprotein glucose dehydrogenase: RIN60_18780.
  D-Gluconic acid <=> 6-Phospho-D-gluconate. ATP + D-Gluconic acid <=> ADP + 6-Phospho-D-gluconate (R01737, EC 2.7.1.12). Catalysed by gluconokinase: gntK (RIN60_01625), RIN60_19215.
  2-Dehydro-3-deoxy-D-gluconate <=> (4S)-4,6-Dihydroxy-2,5-dioxohexanoate. 2-Dehydro-3-deoxy-D-gluconate + NAD+ <=> (4S)-4,6-Dihydroxy-2,5-dioxohexanoate + NADH + H+ (R01542, EC 1.1.1.127). Catalysed by 2-dehydro-3-deoxy-D-gluconate 5-dehydrogenase: kduD (RIN60_04270), kduD (RIN60_13075).
  O-Phospho-L-serine <=> L-Cysteine. O-Phospho-L-serine + Hydrogen sulfide <=> L-Cysteine + Orthophosphate (R07274, EC 2.5.1.47). Catalysed by cysteine synthase: cysK, RIN60_17440.
  Thiamine <=> Thiamin monophosphate. ATP + Thiamine <=> ADP + Thiamin monophosphate (R02134, EC 2.7.1.89). Catalysed by thiamine kinase: thiK (RIN60_12550).
  Thymine <=> Thymidine. Thymidine + Orthophosphate <=> Thymine + 2-Deoxy-D-ribose 1-phosphate (R01570, EC 2.4.2.2, 2.4.2.4). Catalysed by thymidine phosphorylase: deoA (RIN60_19560); purine/pyrimidine-nucleoside phosphorylase: ppnP.
  Thymidine <=> dTMP. ATP + Thymidine <=> ADP + dTMP (R01567, EC 2.7.1.21). Catalysed by thymidine kinase: tdk (RIN60_10045).
  dTTP <=> dTMP. dTTP + H2O <=> dTMP + Diphosphate (R11323, EC 3.6.1.9, 3.6.1.-). Catalysed by nucleoside triphosphate diphosphatase: mazG; nucleoside triphosphate pyrophosphatase: RIN60_02410.
  dTMP <=> Thymine. dTMP + H2O <=> Thymine + 2-Deoxy-D-ribose 1-phosphate (R12956, EC 3.2.2.10). Catalysed by pyrimidine/purine-5'-nucleotide nucleosidase: ppnN.
  Thymidine <=> dTMP. dTMP + H2O <=> Thymidine + Orthophosphate (R01569, EC 3.1.3.5, 3.1.3.89, 3.1.3.-). Catalysed by 5'-nucleotidase: RIN60_16505; 5'/3'-nucleotidase: surE; 5'-deoxynucleotidase: yfbR; pyrimidine 5'-nucleotidase: yjjG; 5'-nucleotidase / UDP-sugar diphosphatase: ushA.
  7,8-Diaminononanoate <=> 8-Amino-7-(carboxyamino)nonanoate. 7,8-Diaminononanoate + CO2 <=> 8-Amino-7-(carboxyamino)nonanoate (R12933, EC 6.3.3.3). Catalysed by dethiobiotin synthetase: bioD.
  3-Hydroxypimeloyl-CoA <=> 3-Oxopimeloyl-CoA. 3-Hydroxypimeloyl-CoA + NAD+ <=> 3-Oxopimeloyl-CoA + NADH + H+ (R05305, EC 1.1.1.35). Catalysed by 3-hydroxyacyl-CoA dehydrogenase / enoyl-CoA hydratase / 3-hydroxybutyryl-CoA epimerase: fadJ; 3-hydroxyacyl-CoA dehydrogenase / enoyl-CoA hydratase / 3-hydroxybutyryl-CoA epimerase / enoyl-CoA isomerase: fadB.
  3-Oxopimeloyl-CoA <=> Glutaryl-CoA. 3-Oxopimeloyl-CoA + CoA <=> Glutaryl-CoA + Acetyl-CoA (R05586, EC 2.3.1.16). Catalysed by acetyl-CoA acyltransferase: fadI, fadA.
  Biotin <=> Biotinyl-5'-AMP. ATP + Biotin <=> Diphosphate + Biotinyl-5'-AMP (R01074, EC 6.3.4.15). Catalysed by BirA family transcriptional regulator, biotin operon repressor / biotin---[acetyl-CoA-carboxylase] ligase: birA (RIN60_21515).
  Biotinyl-5'-AMP <=> Holo-[carboxylase]. Biotinyl-5'-AMP + Apo-[carboxylase] <=> AMP + Holo-[carboxylase] (R05145, EC 6.3.4.15). Catalysed by BirA family transcriptional regulator, biotin operon repressor / biotin---[acetyl-CoA-carboxylase] ligase: birA.
  Urea <=> Urea-1-carboxylate. ATP + Urea + HCO3- <=> ADP + Orthophosphate + Urea-1-carboxylate (R00774, EC 6.3.4.6). Catalysed by urea/guanidine carboxylase: uca (RIN60_18085).
  Urea-1-carboxylate <=> CO2. Urea-1-carboxylate + H2O <=> 2 CO2 + 2 Ammonia (R00005, EC 3.5.1.54). Catalysed by allophanate hydrolase: atzF (RIN60_18090).
  HCO3- <=> CO2. HCO3- + H+ <=> CO2 + H2O (R10092, EC 4.2.1.1). Catalysed by carbonic anhydrase: RIN60_13445, can (RIN60_18770).
  Starch <=> Dextrin. Starch <=> Dextrin + Maltose (R02112, EC 3.2.1.1). Catalysed by alpha-amylase: RIN60_01020, amyA (RIN60_12675).
  Maltodextrin <=> Maltose. Maltodextrin + H2O <=> Maltose (R11262, EC 3.2.1.1). Catalysed by alpha-amylase: RIN60_01020, amyA.
  Maltose <=> D-Glucose. Maltose + H2O <=> 2 D-Glucose (R00028, EC 3.2.1.20). Catalysed by alpha-glucosidase: RIN60_15825, malZ.
  Maltose <=> D-Glucose. Amylose + n D-Glucose <=> n Maltose (R05196, EC 2.4.1.25). Catalysed by 4-alpha-glucanotransferase: malQ.
